Reactions with no subsystem in Salmonella enterica subsp. enterica serovar Paratyphi B (part 7 of 8)
Subsystem of Path2Models BMID000000140408, a genome-scale metabolic model of Salmonella enterica subsp. enterica serovar Paratyphi B. It holds 957 reactions and 667 genes.

- DNA containing 2,6-diamino-4-hydroxy-5-formamidopyrimidine + H2O <=> N-(2,6-diamino-4-oxo-4,5-dihydropyrimidin-5-yl)formamide + deoxyribonucleic acid in the intracellular. 3.2.2.23-RXN, encoded by GCXI-4792. PMID 10592180.
- deoxyribonucleic acid <=> deoxyribonucleic acid + a nucleoside monophosphate in the intracellular. 3.1.11.2-RXN, encoded by GCXI-2218. PMID 10592180.
- nucleoside triphosphate + H2O <=> a nucleoside monophosphate + PPI + H(+) in the intracellular. 3.6.1.19-RXN, encoded by GCXI-349 or GCXI-3836. PMID 10592180.
- tRNA precursor with a short 3' extension <=> uncharged tRNA + a nucleoside monophosphate in the intracellular. RXN0-6484 (EC 3.1.13.5), no gene assigned. PMID 10592180.
- tRNA precursor with a 5' extension and a long 3' trailer <=> tRNA precursor with a 5' extension and a short 3' extension + a nucleoside monophosphate in the intracellular. RXN0-6479 (EC 3.1.13.1), no gene assigned. PMID 10592180.
- tRNA precursor with a 5' extension and a short 3' extension + phosphate <=> tRNA precursor with a 5' extension + ribonucleoside diphosphate in the intracellular. RXN0-6481 (EC 2.7.7.56), no gene assigned. PMID 10592180.
- tRNA precursor with a 5' extension and a long 3' trailer <=> tRNA precursor with a 5' extension + ribonucleoside monophosphate in the intracellular. RXN0-4222 (EC 3.1.13.1), encoded by GCXI-1729. PMID 10592180.
- tRNA precursor with a 5' extension and a short 3' extension <=> tRNA precursor with a 5' extension + ribonucleoside monophosphate in the intracellular. RXN0-6483 (EC 3.1.13.5), no gene assigned. PMID 10592180.
- tRNA precursor with a 5' extension <=> uncharged tRNA + single-stranded RNA in the intracellular. RXN0-6480 (EC 3.1.26.5), no gene assigned. PMID 10592180.
- tRNA precursor with a 5' extension and a short 3' extension <=> tRNA precursor with a short 3' extension + single-stranded RNA in the intracellular. 3.1.26.5-RXN, encoded by GCXI-4947. PMID 10592180.
- tRNA precursor with a short 3' extension + phosphate <=> uncharged tRNA + ribonucleoside diphosphate in the intracellular. RXN0-6482 (EC 2.7.7.56), no gene assigned. PMID 10592180.
- RNase E degradation substrate mRNA <=> single-stranded RNA in the intracellular. 3.1.26.12-RXN, encoded by GCXI-2516. PMID 10592180.
- ribonucleoside monophosphate + H2O <=> ribonucleoside + phosphate in the intracellular. 5-NUCLEOTID-RXN (EC 3.1.3.5), encoded by GCXI-3036. PMID 10592180.
- polycistronic tRNA precursor <=> tRNA precursor with a 5' extension and a short 3' extension + polycistronic tRNA precursor in the intracellular. RXN0-6485 (EC 3.1.26.12), no gene assigned. PMID 10592180.
- polycistronic tRNA precursor <=> tRNA precursor with a 5' extension and a long 3' trailer + polycistronic tRNA precursor in the intracellular. RXN0-6478 (EC 3.1.26.12), no gene assigned. PMID 10592180.
- oligonucleotide <=> a nucleoside monophosphate in the intracellular. 3.1.13.3-RXN, encoded by GCXI-5649. PMID 10592180.
- tRNA precursor <=> tRNA + a nucleoside monophosphate in the intracellular. 3.1.13.5-RXN, encoded by GCXI-1576. PMID 10592180.
- RNase II degradation substrate mRNA <=> a nucleoside monophosphate in the intracellular. 3.1.13.1-RXN, encoded by GCXI-1729. PMID 10592180.
- protein + L-leucyl-tRNAleu <=> tRNA + L-leucyl-protein in the intracellular. LEUCYLTRANSFERASE-RXN (EC 2.3.2.6), encoded by GCXI-2742. PMID 10592180.
- H2O + N-substituted aminoacyl-tRNA <=> tRNA + N-substituted amino acid in the intracellular. AMINOCYL-TRNA-HYDROLASE-RXN (EC 3.1.1.29), encoded by GCXI-1620. PMID 10592180.
- (R)-4'-phosphopantothenate + cysteine + CTP <=> H(+) + N-{N-[(2R)-2-hydroxy-3,3-dimethyl-4-phosphonatooxybutanoyl]-beta-alanyl}-L-cysteinate + PPI + 5'-O-phosphonatocytidine in the intracellular. P-PANTOCYSLIG-RXN (EC 6.3.2.5), no gene assigned. PMID 10592180.
- CDP-diacylglycerol + L-serine <=> 5'-O-phosphonatocytidine + L-1-phosphatidylserine + H(+) in the intracellular. PHOSPHASERSYN-RXN (EC 2.7.8.8), encoded by GCXI-501. PMID 10592180.
- 2 H2O + CTP <=> 3 H(+) + 2 phosphate + 5'-O-phosphonatocytidine in the intracellular. RXN-12200 (EC 3.6.1.5), no gene assigned. PMID 10592180.
- CTP + H2O <=> H(+) + 5'-O-phosphonatocytidine + PPI in the intracellular. RXN0-383 (EC 3.6.1.-), encoded by GCXI-2219. PMID 10592180.
- cytidine 5'-(trihydrogen diphosphate) + H2O <=> phosphate + 5'-O-phosphonatocytidine + 2 H(+) in the intracellular. RXN-12198 (EC 3.6.1.6), no gene assigned. PMID 10592180.
- CDP-diacylglycerol + H2O <=> 1,2-diacyl-sn-glycerol-3-phosphate + 5'-O-phosphonatocytidine + 2 H(+) in the intracellular. CDPDIGLYPYPHOSPHA-RXN (EC 3.6.1.26), encoded by GCXI-5204. PMID 10592180.
- CTP + 1,2-diacyl-sn-glycerol-3-phosphate + H(+) <=> CDP-diacylglycerol + PPI in the intracellular. CDPDIGLYSYN-RXN (EC 2.7.7.41), no gene assigned. PMID 10592180.
- phosphatidylcholine + H2O <=> 1,2-diacyl-sn-glycerol-3-phosphate + choline in the intracellular. PHOSCHOL-RXN (EC 3.1.4.4), no gene assigned. PMID 10592180.
- (R)-3-hydroxy-2-oxo-4-phosphonooxybutanoate + L-glutamate <=> 4-(phosphonooxy)-L-threonine + 2-oxoglutarate in the intracellular. PSERTRANSAMPYR-RXN (EC 2.6.1.52), encoded by GCXI-2714. PMID 10592180.
- 5-O-phosphono-alpha-D-ribofuranose 1-(trihydrogen diphosphate) + L-glutamine + H2O <=> 5-O-phosphonato-beta-D-ribofuranosylaminium + PPI + L-glutamate in the intracellular. PRPPAMIDOTRANS-RXN (EC 2.4.2.14), encoded by GCXI-786. PMID 10592180.
- 5-[(5-phospho-1-deoxy-D-ribulos-1-ylimino)methylamino]-1-(5-phospho-D-ribosyl)imidazole-4-carboxamide + L-glutamine <=> H(+) + L-glutamate + (2R,3S)-2,3-dihydroxy-3-(1H-imidazol-4-yl)propyl phosphate + 5-amino-1-(5-phospho-D-ribosyl)imidazole-4-carboxamide in the intracellular. GLUTAMIDOTRANS-RXN (EC 2.4.2.-), encoded by GCXI-1133 or GCXI-1135. PMID 10592180.
- (2S)-2-[5-amino-1-(5-phospho-beta-D-ribosyl)imidazole-4-carboxamido]succinate <=> fumarate + 5-amino-1-(5-phospho-D-ribosyl)imidazole-4-carboxamide in the intracellular. AICARSYN-RXN (EC 4.3.2.2), encoded by GCXI-2458. PMID 10592180.
- (2S)-2-hydroxybutanedioate <=> fumarate + H2O in the intracellular. FUMHYDR-RXN (EC 4.2.1.2), encoded by GCXI-2026 or GCXI-2936. PMID 10592180.
- canavaninosuccinate <=> L-canavanine + fumarate in the intracellular. RXN-22 (EC 4.3.2.1), encoded by GCXI-5275. PMID 10592180.
- 2-{[{[(4S)-4-azaniumyl-4-carboxylatobutyl]amino}(iminiumyl)methyl]amino}butanedioate <=> L-arginine + fumarate in the intracellular. ARGSUCCINLYA-RXN (EC 4.3.2.1), encoded by GCXI-5275. PMID 10592180.
- L-serine <=> D-serine in the intracellular. 5.1.1.18-RXN, no gene assigned. PMID 10592180.
- H2O + (2S,6S)-2-azaniumyl-6-[(3-carboxylatopropanoyl)amino]heptanedioate <=> (2S,6S)-2,6-diaminoheptanedioic acid + succinate in the intracellular. SUCCDIAMINOPIMDESUCC-RXN (EC 3.5.1.18), encoded by GCXI-643. PMID 10592180.
- alpha-D-glucopyranose 6-phosphate <=> D-fructose 6-phosphate in the intracellular. RXN-6182 (EC 5.3.1.9), encoded by GCXI-5366. PMID 10592180.
- beta-D-glucopyranose 6- phosphate <=> D-fructose 6-phosphate in the intracellular. PGLUCISOM-RXN (EC 5.3.1.9), encoded by GCXI-5366. PMID 10592180.
- alpha-D-mannose 6-phosphate <=> D-fructose 6-phosphate in the intracellular. MANNPISOM-RXN (EC 5.3.1.8), encoded by GCXI-2028. PMID 10592180.
- D-glyceraldehyde 3-phosphate + 7-O-phosphonato-D-altro-hept-2-ulose <=> D-fructose 6-phosphate + D-erythrose 4-phosphate in the intracellular. TRANSALDOL-RXN (EC 2.2.1.2), encoded by GCXI-186 or GCXI-656. PMID 10592180.
- 2-(phosphonoatooxy)prop-2-enoate + D-erythrose 4-phosphate + H2O <=> 3-deoxy-7-O-phosphono-D-arabino-hept-2-ulosonate + phosphate in the intracellular. DAHPSYN-RXN (EC 2.5.1.54), encoded by GCXI-2165 or GCXI-2938 or GCXI-3551. PMID 10592180.
- C15815 + L-tyrosine + 2-iminoacetate <=> 2-(4-methyl-1,3-thiazol-5-yl)ethyl phosphate in the intracellular. R07465, encoded by spq:SPAB_05150. PMID 9847135.
- C15815 + 1-deoxy-D-xylulose 5-phosphate + L-tyrosine <=> 2-(4-methyl-1,3-thiazol-5-yl)ethyl phosphate in the intracellular. R07464, encoded by spq:SPAB_05150 or spq:SPAB_05149. PMID 9847135.
- ThiS-ThiI acyl-disulfide + ThiF protein <=> ThiS-ThiF acyl-disulfide + ThiI sulfur-carrier protein in the intracellular. RXN-9790, no gene assigned. PMID 10592180.
- ThiS sulfur-carrier protein + ATP(3-) <=> carboxy-adenylated-[ThiS sulfur-carrier protein] + PPI in the intracellular. RXN-9789 (EC 2.7.7.73), no gene assigned. PMID 10592180.
- anthranilate + 5-O-phosphono-alpha-D-ribofuranose 1-(trihydrogen diphosphate) <=> N-(2-carboxylatophenyl)-beta-D-ribofuranosylamine 5-phosphate + PPI in the intracellular. PRTRANS-RXN (EC 2.4.2.18), no gene assigned. PMID 10592180.
- 5-dehydro-4-deoxy-D-glucarate <=> pyruvate + 2-hydroxy-3-oxopropanoate in the intracellular. KDGALDOL-RXN (EC 4.1.2.20), encoded by GCXI-4223. PMID 10592180.
- hydrogen cyanide + 2-oxo-3-sulfanylpropanoate <=> H(+) + pyruvate + thiocyanate in the intracellular. MERCAPYSTRANS-RXN (EC 2.8.1.2), encoded by GCXI-582. PMID 10592180.
- hydrogen sulfurothioate + hydrogen cyanide <=> 2 H(+) + hydrogensulfite(1-) + thiocyanate in the intracellular. THIOSULFATE-SULFURTRANSFERASE-RXN (EC 2.8.1.1), encoded by GCXI-1748 or GCXI-4547. PMID 10592180.
- 2 hydrogen sulfurothioate + 3 thioredoxin dithiol <=> 3 thioredoxin disulfide + 2 hydrogensulfite(1-) + 2 hydrogen sulfide + 4 H(+) in the intracellular. RXN0-6385 (EC 2.8.1.-), encoded by GCXI-4547. PMID 10592180.
- [DsrC] persulfide <=> DsrC protein with an intramolecular disulfide bond + hydrogen sulfide in the intracellular. RXN-11923, no gene assigned. PMID 10592180.
- [protein]-L-methionine + thioredoxin disulfide + H2O <=> protein-L-methionine-(R)-S-oxide + thioredoxin dithiol in the intracellular. 1.8.4.12-RXN, encoded by GCXI-2230. PMID 10592180.
- thioredoxin dithiol <=> thioredoxin disulfide + 2 e- in the intracellular. THIOREDOXIN-RXN, no gene assigned. PMID 10592180.
- orotate + 2 H(+) + 2 e- <=> (S)-dihydroorotate in the intracellular. RXN0-6490, no gene assigned. PMID 10592180.
- ubiquinone + (S)-dihydroorotate <=> ubiquinol + orotate in the intracellular. RXN0-6491 (EC 1.3.5.2), no gene assigned. PMID 10592180.
- nitrate + 2 H(+) + 2 e- <=> nitrite + H2O in the intracellular. R247-RXN, no gene assigned. PMID 10592180.
- glycerone + 2-(phosphonoatooxy)prop-2-enoate <=> 3-hydroxy-2-oxopropyl phosphate + pyruvate in the intracellular. 2.7.1.121-RXN, no gene assigned. PMID 10592180.
- 3-hydroxy-2-oxopropyl phosphate <=> 2-oxopropanal + phosphate in the intracellular. METHGLYSYN-RXN (EC 4.2.3.3), encoded by GCXI-2656. PMID 10592180.
- D-fructose 1,6-bis(dihydrogen phosphate) + 2-oxopropanal <=> 1-deoxy-D-threo-hexo-2,5-diulose 6-phosphate + D-glyceraldehyde 3-phosphate in the intracellular. RXN-10053, encoded by GCXI-4865. PMID 10592180.
- 6-deoxy-alpha-L-galactopyranose 1-(dihydrogen phosphate) <=> (2S)-2-hydroxypropanal + 3-hydroxy-2-oxopropyl phosphate in the intracellular. FUCPALDOL-RXN (EC 4.1.2.17), encoded by GCXI-3869. PMID 10592180.
- 6-deoxy-L-sorbose 1-phosphate <=> (2S)-2-hydroxypropanal + 3-hydroxy-2-oxopropyl phosphate in the intracellular. RHAMNULPALDOL-RXN (EC 4.1.2.19), encoded by GCXI-5178. PMID 10592180.
- fructose-1-phosphate <=> 3-hydroxy-2-oxopropyl phosphate + D-glyceraldehyde in the intracellular. RXN-8631 (EC 4.1.2.13), encoded by GCXI-1059 or GCXI-3994. PMID 10592180.
- 2-(phosphonoatooxy)prop-2-enoate + [protein]-L-histidine <=> pyruvate + protein-Npi-phospho-L-histidine in the intracellular. 2.7.3.9-RXN, encoded by GCXI-699. PMID 10592180.
- H2O + isochorismate <=> pyruvate + 5,6-dihydroxycyclohexa-1,3-diene-1-carboxylate in the intracellular. ISOCHORMAT-RXN (EC 3.3.2.1), no gene assigned. PMID 10592180.
- 1-chloro-2,4-dinitrobenzene + glutathione <=> H(+) + L-gamma-glutamyl-S-(2,4-dinitrophenyl)-L-cysteinylglycine + chloride in the intracellular. GST-RXN (EC 2.5.1.18), encoded by GCXI-4090 or GCXI-4744. PMID 10592180.
- glutathione + RX <=> glutathione-toxin conjugate + halide ions in the intracellular. GSHTRAN-RXN (EC 2.5.1.18), encoded by GCXI-4090 or GCXI-4744. PMID 10592180.
- S-(2-hydroxyacyl)glutathione + H2O <=> glutathione + 2-hydroxy carboxylate in the intracellular. RXN-7919 (EC 3.1.2.6), encoded by GCXI-3523. PMID 10592180.
- S-[(2R)-2-hydroxypropanoyl]-gamma-L-glutamyl-L-cysteinylglycinate + H2O <=> H(+) + glutathione + (R)-lactate in the intracellular. GLYOXII-RXN (EC 3.1.2.6), encoded by GCXI-3523. PMID 10592180.
- 2-acetamido-3-O-[(1R)-1-carboxylatoethyl]-2-deoxy-D-glucopyranose 6-phosphate + H2O <=> 2-acetamido-2-deoxy-D-glucopyranose 6-phosphate + (R)-lactate in the intracellular. RXN0-4641 (EC 4.2.1.126), encoded by GCXI-532. PMID 10592180.
- diacetylchitobiose-6-phosphate + H2O <=> N-acetyl-D-hexosamine + 2-acetamido-2-deoxy-D-glucopyranose 6-phosphate in the intracellular. RXN0-5243, no gene assigned. PMID 10592180.
- N-{4-[(6aR)-3-amino-1-oxo-1,2,5,6,6a,7-hexahydro-8H-imidazo[1,5-f]pteridin-10-ium-8-yl]benzoyl}-L-glutamate + H2O <=> H(+) + N-[4-({[(6S)-2-amino-5-formyl-4-oxo-3,4,5,6,7,8-hexahydropteridin-6-yl]methyl}amino)benzoyl]-L-glutamate in the intracellular. RXN-6321, no gene assigned. PMID 10592180.
- purine triphosphate + adenosylcobinamide <=> Adenosyl cobinamide phosphate + purine diphosphate in the intracellular. 2.7.1.156-RXN, encoded by GCXI-1264. PMID 10592180.
- H2O + phosphoprotein <=> phosphate + protein in the intracellular. 3.1.3.16-RXN, encoded by GCXI-3785. PMID 10592180.
- long chain polyphosphate + H2O <=> long chain polyphosphate + phosphate in the intracellular. EXOPOLYPHOSPHATASE-RXN (EC 3.6.1.11), encoded by GCXI-619. PMID 10592180.
- H(+) + 2-acetamido-2-deoxy-alpha-D-glucopyranose 1-phosphate + UTP <=> uridine 5'-[3-(acetamido-2-deoxy-alpha-D-glucopyranosyl) diphosphate] + PPI in the intracellular. NAG1P-URIDYLTRANS-RXN (EC 2.7.7.23), no gene assigned. PMID 10592180.
- uridine 5'-[3-(acetamido-2-deoxy-alpha-D-glucopyranosyl) diphosphate] + 2-(phosphonoatooxy)prop-2-enoate <=> uridine 5'-{3-[2-acetamido-3-O-(1-carboxylatoethenyl)-2-deoxy-D-glucopyranosyl] diphosphate} + phosphate in the intracellular. UDPNACETYLGLUCOSAMENOLPYRTRANS-RXN (EC 2.5.1.7), encoded by GCXI-4292. PMID 10592180.
- H(+) + alpha-D-glucose 1-phosphate + UTP <=> uridine 5'-[3-D-glucopyranosyl diphosphate] + PPI in the intracellular. GLUC1PURIDYLTRANS-RXN (EC 2.7.7.9), encoded by GCXI-1109 or GCXI-1666. PMID 10592180.
- uridine 5'-[3-D-glucopyranosyl diphosphate] + alpha-D-galactopyranose 1-phosphate <=> alpha-D-glucose 1-phosphate + UDP-D-galactose in the intracellular. GALACTURIDYLYLTRANS-RXN (EC 2.7.7.12), no gene assigned. PMID 10592180.
- UDP-D-galactose <=> UDP-D-galacto-(1->4)-furanose in the intracellular. GALPMUT-RXN (EC 5.4.99.9), encoded by GCXI-2988. PMID 10592180.
- alpha-D-glucose 1-phosphate <=> beta-D-glucopyranose 1-phosphate in the intracellular. RXN-10639, no gene assigned. PMID 10592180.
- beta-D-glucopyranose 1-phosphate <=> beta-D-glucopyranose 6- phosphate in the intracellular. BETA-PHOSPHOGLUCOMUTASE-RXN (EC 5.4.2.6), no gene assigned. PMID 10592180.
- alpha,alpha-trehalose 6-phosphate + H2O <=> beta-D-glucopyranose 6- phosphate + beta-D-glucopyranose in the intracellular. TRE6PHYDRO-RXN (EC 3.2.1.93), encoded by GCXI-5771. PMID 10592180.
- alpha-D-glucopyranosyl-(1->4)-alpha-D-glucopyranosyl-(1->4)-alpha-D-glucopyranosyl-(1->4)-alpha-D-glucopyranosyl-(1->4)-alpha-D-glucopyranosyl-(1->4)-D-glucose + beta-maltose <=> maltoheptaose + beta-D-glucopyranose in the intracellular. MALTODEG-RXN, encoded by GCXI-4540. PMID 10592180.
- beta-D-glucopyranose + ubiquinone <=> D-glucono-1,5-lactone + ubiquinol in the intracellular. GLUCDEHYDROG-RXN (EC 1.1.5.2), no gene assigned. PMID 10592180.
- beta-cellobiose + phosphate <=> alpha-D-glucose 1-phosphate + beta-D-glucopyranose in the intracellular. CELLOBIOSE-PHOSPHORYLASE-RXN (EC 2.4.1.20), no gene assigned. PMID 10592180.
- alpha-D-glucopyranosyl-(1->4)-alpha-D-glucopyranosyl-(1->4)-D-glucose + beta-maltose <=> alpha-D-glucopyranosyl-(1->4)-alpha-D-glucopyranosyl-(1->4)-alpha-D-glucopyranosyl-(1->4)-D-glucose + beta-D-glucopyranose in the intracellular. AMYLOMALT-RXN (EC 2.4.1.25), encoded by GCXI-4540. PMID 10592180.
- alpha-D-glucopyranosyl alpha-D-glucopyranoside + H2O <=> 2 beta-D-glucopyranose in the intracellular. TREHALA-RXN (EC 3.2.1.28), encoded by GCXI-1600 or GCXI-4639. PMID 10592180.
- limit dextrin with short branches + H2O <=> debranched limit dextrin + beta-D-glucopyranose in the intracellular. 3.2.1.33-RXN, no gene assigned. PMID 10592180.
- H2O + melibiose <=> alpha-D-galactopyranose + beta-D-glucopyranose in the intracellular. ALPHAGALACTOSID-RXN (EC 3.2.1.22), encoded by GCXI-5466. PMID 10592180.
- beta-D-galactopyranose <=> alpha-D-galactopyranose in the intracellular. ALDOSE1EPIM-RXN (EC 5.1.3.3), encoded by GCXI-2923. PMID 10592180.
- raffinose + H2O <=> alpha-D-galactopyranose + sucrose in the intracellular. RXN-11502 (EC 3.2.1.-), encoded by GCXI-5466. PMID 10592180.
- alpha-D-galactoside + H2O <=> alpha-D-galactopyranose + organic molecule in the intracellular. RXN-12088 (EC 3.2.1.22), encoded by GCXI-5466. PMID 10592180.
- N-acetyl-beta-D-hexosaminide + H2O <=> organic molecule + N-acetyl-beta-D-hexosamine in the intracellular. 3.2.1.52-RXN, encoded by GCXI-2489. PMID 10592180.
- debranched limit dextrin + phosphate <=> alpha-D-glucose 1-phosphate in the intracellular. RXN-9025 (EC 2.4.1.1), no gene assigned. PMID 10592180.
- alpha-D-glucose 1-phosphate <=> alpha-D-glucopyranose 6-phosphate in the intracellular. PHOSPHOGLUCMUT-RXN (EC 5.4.2.2), encoded by GCXI-3014. PMID 10592180.
- alpha-D-glucopyranosyl-(1->4)-alpha-D-glucopyranosyl-(1->4)-alpha-D-glucopyranosyl-(1->4)-D-glucose + phosphate <=> alpha-D-glucopyranosyl-(1->4)-alpha-D-glucopyranosyl-(1->4)-D-glucose + alpha-D-glucose 1-phosphate in the intracellular. RXN0-5182 (EC 2.4.1.1), no gene assigned. PMID 10592180.
- glycogen + phosphate <=> limit dextrin + alpha-D-glucose 1-phosphate in the intracellular. GLYCOPHOSPHORYL-RXN (EC 2.4.1.1), no gene assigned. PMID 10592180.
- limit dextrin <=> limit dextrin with short branches in the intracellular. RXN-9023 (EC 2.4.1.25), encoded by GCXI-4540. PMID 10592180.
- limit dextrin + H2O <=> alpha-D-glucopyranosyl-(1->4)-alpha-D-glucopyranosyl-(1->4)-alpha-D-glucopyranosyl-(1->4)-D-glucose + debranched limit dextrin in the intracellular. RXN0-5146 (EC 3.2.1.33), encoded by GCXI-4559. PMID 10592180.
- cellodextrin + phosphate <=> 1,4-beta-D-glucan + alpha-D-glucose 1-phosphate in the intracellular. CELLODEXTRIN-PHOSPHORYLASE-RXN (EC 2.4.1.49), no gene assigned. PMID 10592180.
- H(+) + alpha-D-glucose 1-phosphate + dTTP(3-) <=> thymidine 5'-[3-(alpha-D-glucopyranosyl) diphosphate] + PPI in the intracellular. DTDPGLUCOSEPP-RXN (EC 2.7.7.24), no gene assigned. PMID 10592180.
- thymidine 5'-[3-(alpha-D-glucopyranosyl) diphosphate] <=> H2O + 4,6-Dideoxy-4-oxo-dTDP-D-glucose in the intracellular. DTDPGLUCDEHYDRAT-RXN (EC 4.2.1.46), encoded by GCXI-1110 or GCXI-5034. PMID 10592180.
- 4,6-Dideoxy-4-oxo-dTDP-D-glucose <=> thymidine 5'-[3-(6-deoxy-L-lyxo-hexopyranosyl-4-ulose) diphosphate] in the intracellular. DTDPDEHYDRHAMEPIM-RXN (EC 5.1.3.13), no gene assigned. PMID 10592180.
- H(+) + alpha-D-glucose 1-phosphate + ATP(3-) <=> adenosine 5'-[3-(alpha-D-glucopyranosyl) diphosphate] + PPI in the intracellular. GLUC1PADENYLTRANS-RXN (EC 2.7.7.27), encoded by GCXI-4558. PMID 10592180.
- H2O + alpha-D-glucose 1-phosphate <=> phosphate + D-glucose in the intracellular. GLUCOSE-1-PHOSPHAT-RXN (EC 3.1.3.10), no gene assigned. PMID 10592180.
- alpha-D-glucopyranosyl-(1->4)-alpha-D-glucopyranosyl-(1->4)-D-glucose + H2O <=> beta-maltose + alpha-D-glucose in the intracellular. RXN0-5183 (EC 3.2.1.20), encoded by GCXI-3357. PMID 10592180.
- long-linear glucan + alpha-D-glucose <=> short glucan + short glucan in the intracellular. RXN-1828 (EC 2.4.1.25), encoded by GCXI-4540. PMID 10592180.
- maltodextrin + beta-maltose + H2O <=> maltodextrin + 2 alpha-D-glucose in the intracellular. RXN-12193 (EC 2.4.1.25), encoded by GCXI-4540. PMID 10592180.
- 2 1,4-alpha-D-glucan + 2 H2O <=> 1,4-alpha-D-glucan + 3 alpha-D-glucose in the intracellular. MALTODEXGLUCOSID-RXN (EC 3.2.1.20), encoded by GCXI-3357 or GCXI-5144. PMID 10592180.
- 1,4-alpha-D-glucan <=> glycogen in the intracellular. GLYCOGEN-BRANCH-RXN (EC 2.4.1.18), encoded by GCXI-4560. PMID 10592180.
- glucosylated glycogenin <=> glycogen in the intracellular. RXN-7669 (EC 2.4.1.18), encoded by GCXI-4560. PMID 10592180.
- 1,4-alpha-D-glucan <=> starch in the intracellular. RXN-7710 (EC 2.4.1.18), encoded by GCXI-4560. PMID 10592180.
- 1,4-alpha-D-glucan + H2O <=> 1,4-alpha-D-glucan + maltopentaose in the intracellular. ALPHA-AMYL-RXN (EC 3.2.1.1), encoded by GCXI-1364. PMID 10592180.
- UTP + sugar-1-phosphate <=> PPI + UDP-sugar in the intracellular. 2.7.7.64-RXN, no gene assigned. PMID 10592180.
- PII protein + UTP <=> uridylylated PII protein + PPI in the intracellular. URITRANS-RXN (EC 2.7.7.59), encoded by GCXI-452. PMID 10592180.
- keto-3-deoxy-D-manno-oct-2-ulosonate + CTP <=> CMP-3-deoxy-D-manno-octulosonate + PPI in the intracellular. CPM-KDOSYNTH-RXN (EC 2.7.7.38), encoded by GCXI-2701. PMID 10592180.
- H(+) + (2R,3S)-2,3,4-trihydroxy-3-methylbutyl phosphate + CTP <=> cytidine 5'-{3-[(2R,3S)-2,3,4-trihydroxy-3-methylbutyl] diphosphate} + PPI in the intracellular. 2.7.7.60-RXN, encoded by GCXI-3813. PMID 10592180.
- H2O + CTP <=> H(+) + phosphate + cytidine 5'-(trihydrogen diphosphate) in the intracellular. RXN-12195 (EC 3.6.1.15), encoded by GCXI-5928. PMID 10592180.
- 6-methoxy-3-methyl-2-all-trans-octaprenyl-1,4-benzoquinol + O2 + reduced electron acceptor <=> 2-hydroxy-6-methyl-3-methoxy-5-[(2E,6E,10E,14E,18E,22E,26E)-3,7,11,15,19,23,27,31-octamethyldotriaconta-2,6,10,14,18,22,26,30-octaen-1-yl]cyclohexa-2,5-diene-1,4-dione + H2O + oxidized electron acceptor in the intracellular. OCTAPRENYL-METHYL-METHOXY-BENZOQ-OH-RXN (EC 1.14.-.-), encoded by GCXI-3046. PMID 10592180.
- 2 L-1-phosphatidyl-glycerol <=> cardiolipin + glycerol in the intracellular. CARDIOLIPSYN-RXN (EC 2.7.8.-), encoded by GCXI-1681 or GCXI-2879. PMID 10592180.
- L-1-phosphatidylglycerol-phosphate + H2O <=> L-1-phosphatidyl-glycerol + phosphate in the intracellular. PGPPHOSPHA-RXN (EC 3.1.3.27), encoded by GCXI-1717 or GCXI-3334. PMID 10592180.
- MDO-O-glucose + L-1-phosphatidyl-glycerol <=> 1,2-diacylglycerol + MDO-6-(glycerophospho)-D-glucose in the intracellular. PGLYCEROLTRANSI-RXN (EC 2.7.8.20), encoded by GCXI-5880. PMID 10592180.
- 1-phosphatidyl-1D-myo-inositol 4,5-bisphosphate + H2O <=> 1,2-diacylglycerol + 1D-myo-inositol 1,4,5-tris(phosphate) in the intracellular. 3.1.4.11-RXN, no gene assigned. PMID 10592180.
- phosphatidylcholine + H2O <=> 2-(trimethylazaniumyl)ethyl phosphate + 1,2-diacylglycerol in the intracellular. PHOSPHOLIPASE-C-RXN (EC 3.1.4.3), no gene assigned. PMID 10592180.
- selenophosphate + L-seryl-tRNAsec <=> phosphate + L-selenocysteinyl-tRNAsec + H(+) in the intracellular. 2.9.1.1-RXN, no gene assigned. PMID 10592180.
- 2,3,4-saturated fatty acyl CoA + oxidized electron-transfer flavoprotein <=> 2,3-dehydroacyl-CoA + reduced electron-transfer flavoprotein in the intracellular. RXN-11734 (EC 1.3.99.3), encoded by GCXI-2153 or GCXI-3464. PMID 10592180.
- 3'-phosphonatoadenosine 5'-{3-[(3R)-3-hydroxy-2,2-dimethyl-4-{[3-({2-[(3-methylbutanoyl)sulfanyl]ethyl}amino)-3-oxopropyl]amino}-4-oxobutyl] diphosphate} + oxidized electron-transfer flavoprotein <=> 3'-phosphonatoadenosine 5'-{3-[(3R)-3-hydroxy-2,2-dimethyl-4-{[3-({2-[(3-methylbut-2-enoyl)sulfanyl]ethyl}amino)-3-oxopropyl]amino}-4-oxobutyl]diphosphate} + reduced electron-transfer flavoprotein in the intracellular. RXN0-2301 (EC 1.3.99.10), encoded by GCXI-5677. PMID 10592180.
- 3'-phosphonatoadenosine 5'-{3-[(3R)-4-({3-[(2-{[(2E)-but-2-enoyl]sulfanyl}ethyl)amino]-3-oxopropyl}amino)-3-hydroxy-2,2-dimethyl-4-oxobutyl] diphosphate} + reduced electron-transfer flavoprotein <=> 3'-phosphonatoadenosine 5'-(3-{(3R)-4-[(3-{[2-(butanoylsulfanyl)ethyl]amino}-3-oxopropyl)amino]-3-hydroxy-2,2-dimethyl-4-oxobutyl} diphosphate) + oxidized electron-transfer flavoprotein in the intracellular. BUTYRYL-COA-DEHYDROGENASE-RXN (EC 1.3.8.1), no gene assigned. PMID 10592180.
- 2,3,4-saturated fatty acyl CoA + oxidized electron-transfer flavoprotein <=> trans-2-enoyl-CoA + reduced electron-transfer flavoprotein in the intracellular. ACYLCOADEHYDROG-RXN (EC 1.3.99.3), encoded by GCXI-2153 or GCXI-3464. PMID 10592180.
- trans-2-enoyl-CoA + H2O <=> (3S)-3-hydroxyacyl-CoA in the intracellular. ENOYL-COA-HYDRAT-RXN (EC 4.2.1.17), no gene assigned. PMID 10592180.
- (3R)-3-hydroxyacyl-CoA <=> (3S)-3-hydroxyacyl-CoA in the intracellular. OHBUTYRYL-COA-EPIM-RXN (EC 5.1.2.3), no gene assigned. PMID 10592180.
- cis-3-enoyl-CoA <=> trans-2-enoyl-CoA in the intracellular. ENOYL-COA-DELTA-ISOM-RXN (EC 5.3.3.8), no gene assigned. PMID 10592180.
- 2,3,4-saturated fatty acyl CoA + H2O <=> 2,3,4-saturated fatty acid + 3'-phosphonatoadenosine 5'-{3-[(3R)-3-hydroxy-2,2-dimethyl-4-oxo-4-({3-oxo-3-[(2-sulfanylethyl)amino]propyl}amino)butyl] diphosphate} + H(+) in the intracellular. THIOESTER-RXN (EC 3.1.2.2), encoded by GCXI-3281. PMID 10592180.
- aliphatic alpha,omega-diamine + 3'-phosphonatoadenosine 5'-(3-{(3R)-4-[(3-{[2-(acetylsulfanyl)ethyl]amino}-3-oxopropyl)amino]-3-hydroxy-2,2-dimethyl-4-oxobutyl} diphosphate) <=> aliphatic N-acetyl-diamine + 3'-phosphonatoadenosine 5'-{3-[(3R)-3-hydroxy-2,2-dimethyl-4-oxo-4-({3-oxo-3-[(2-sulfanylethyl)amino]propyl}amino)butyl] diphosphate} + H(+) in the intracellular. DIAMACTRANS-RXN (EC 2.3.1.57), encoded by GCXI-1985. PMID 10592180.
- 3,5-tetradecadienoyl-CoA + H2O <=> H(+) + 3,5-tetradecadienoate + 3'-phosphonatoadenosine 5'-{3-[(3R)-3-hydroxy-2,2-dimethyl-4-oxo-4-({3-oxo-3-[(2-sulfanylethyl)amino]propyl}amino)butyl] diphosphate} in the intracellular. RXN0-5390 (EC 3.1.2.-), encoded by GCXI-3281. PMID 10592180.
- acyl-CoA + H2O <=> 3'-phosphonatoadenosine 5'-{3-[(3R)-3-hydroxy-2,2-dimethyl-4-oxo-4-({3-oxo-3-[(2-sulfanylethyl)amino]propyl}amino)butyl] diphosphate} + carboxylate + H(+) in the intracellular. ACYL-COA-HYDROLASE-RXN (EC 3.1.2.20), encoded by GCXI-3281. PMID 10592180.
- 3'-phosphonatoadenosine 5'-(3-{(3R)-4-[(3-{[2-(hexadecanoylsulfanyl)ethyl]amino}-3-oxopropyl)amino]-3-hydroxy-2,2-dimethyl-4-oxobutyl} diphosphate) + H2O <=> H(+) + hexadecanoate + 3'-phosphonatoadenosine 5'-{3-[(3R)-3-hydroxy-2,2-dimethyl-4-oxo-4-({3-oxo-3-[(2-sulfanylethyl)amino]propyl}amino)butyl] diphosphate} in the intracellular. PALMITOYL-COA-HYDROLASE-RXN (EC 3.1.2.2), encoded by GCXI-850 or GCXI-1685 or GCXI-2956. PMID 10592180.
- H2O + acyl phosphate <=> phosphate + carboxylate + H(+) in the intracellular. ACYLPHOSPHATASE-RXN (EC 3.6.1.7), encoded by GCXI-2648. PMID 10592180.
- 1-lysophosphatidylcholine + H2O <=> carboxylate + sn-glycero-3-phosphocholine + H(+) in the intracellular. LYSOPHOSPHOLIPASE-RXN (EC 3.1.1.5), encoded by GCXI-5081. PMID 10592180.
- phosphatidylcholine + H2O <=> 1-lysophosphatidylcholine + carboxylate + H(+) in the intracellular. PHOSPHOLIPASE-A1-RXN (EC 3.1.1.32), no gene assigned. PMID 10592180.
- phosphatidylcholine + H2O <=> 2-lysophosphatidylcholine + carboxylate in the intracellular. PHOSPHOLIPASE-A2-RXN (EC 3.1.1.4), encoded by GCXI-5077. PMID 10592180.
- 3-[(4-amino-2-methylpyrimidin-5-yl)methyl]-2-(1-hydroxyethyl)-5-(2-diphosphoethyl)-4-methyl-1,3-thiazol-3-ium + pyruvate <=> (S)-2-acetolactate + 3-[(4-amino-2-methylpyrimidin-5-yl)methyl]-5-[2-(diphosphooxy)ethyl]-4-methyl-1,3-thiazol-3-ium in the intracellular. (S)-2-Acetolactate pyruvate-lyase (carboxylating) (EC 2.2.1.6), encoded by spq:SPAB_00147 or spq:SPAB_00148 or spq:SPAB_04717 or spq:SPAB_04719 or spq:SPAB_04846 or spq:SPAB_04847. PMID 9847135.
- 2-oxobutanoate + 3-[(4-amino-2-methylpyrimidin-5-yl)methyl]-2-(1-hydroxyethyl)-5-(2-diphosphoethyl)-4-methyl-1,3-thiazol-3-ium <=> (S)-2-acetyl-2-hydroxybutanoate + 3-[(4-amino-2-methylpyrimidin-5-yl)methyl]-5-[2-(diphosphooxy)ethyl]-4-methyl-1,3-thiazol-3-ium in the intracellular. (S)-2-Aceto-2-hydroxybutanoate pyruvate-lyase (carboxylating) (EC 2.2.1.6), encoded by spq:SPAB_00147 or spq:SPAB_00148 or spq:SPAB_04717 or spq:SPAB_04719 or spq:SPAB_04846 or spq:SPAB_04847. PMID 9847135.
- 3-[(4-amino-2-methylpyrimidin-5-yl)methyl]-2-(1-hydroxyethyl)-5-(2-diphosphoethyl)-4-methyl-1,3-thiazol-3-ium + pyruvate <=> 2-hydroxy-2-methyl-3-oxobutanoate + 3-[(4-amino-2-methylpyrimidin-5-yl)methyl]-5-[2-(diphosphooxy)ethyl]-4-methyl-1,3-thiazol-3-ium in the intracellular. 2-Acetolactate pyruvate-lyase (carboxylating) (EC 2.2.1.6), encoded by spq:SPAB_00147 or spq:SPAB_00148 or spq:SPAB_04717 or spq:SPAB_04719 or spq:SPAB_04846 or spq:SPAB_04847. PMID 9847135.